Glycine cleavage system in Salmonella enterica subsp. enterica serovar Typhimurium str. LT2
Subsystem of Salmonella typhimurium LT2 SEED model (ModelSEED/ProjectNotebooks), a genome-scale metabolic model of Salmonella enterica subsp. enterica serovar Typhimurium str. LT2. It holds 3 reactions and 4 genes.

reaction | equation | compartment | EC | gene rule | PMID
glycine:lipoylprotein oxidoreductase (decarboxylating and | Glycine + H+ + Lipoylprotein → CO2 + S-Aminomethyldihydrolipoylprotein | cytosol | 1.4.4.2 | peg.2946 | -
S-aminomethyldihydrolipoylprotein:(6S)-tetrahydrofolate | Tetrahydrofolate + S-Aminomethyldihydrolipoylprotein → NH3 + 5-10-Methylenetetrahydrofolate + Dihydrolipolprotein | cytosol | 2.1.2.10 | peg.2947 and peg.2948 | -
dihydrolipoylprotein:NAD+ oxidoreductase | NAD + Dihydrolipolprotein ⇌ NADH + H+ + Lipoylprotein | cytosol | 1.8.1.4 | peg.152 or (peg.2946 and peg.2947) | -

Genes: peg.2946, peg.2947, peg.2948, peg.152